One subsystem of AGORA2 Streptococcus agalactiae CCUG 44074, a genome-scale metabolic model of Streptococcus agalactiae CCUG 44074, version 2.01: 10 reactions.

- ATP + Cobinamide + proton ⇌ Adenosyl cobinamide + triphosphate(5-) in the cytosol. Cobinamide adenyltransferase (EC 2.5.1.17), no gene assigned.
- Adenosyl cobinamide + ATP → Adenosyl cobinamide phosphate + ADP + proton in the cytosol. Adenosyl cobinamide kinase (EC 2.7.1.156), no gene assigned.
- Adenosyl cobinamide phosphate + GTP + proton → Adenosine-GDP-cobinamide + Diphosphate in the cytosol. Adenosyl cobinamide phosphate guanyltransferase (EC 2.7.1.156), no gene assigned.
- Adenosine-GDP-cobinamide + N1-(alpha-D-ribosyl)-5,6-dimethylbenzimidazole → Adenosylcobalamin + GMP + proton in the cytosol. Adenosylcobalamin 5-phosphate synthase (EC 3.1.3.73), no gene assigned.
- 2 S-Adenosyl-L-methionine + Coproporphyrinogen III → 2 Carbon dioxide + 2 5-Deoxyadenosine + 2 L-methionine + Protoporphyrinogen IX in the cytosol. Oxygen Independent coproporphyrinogen-III oxidase (EC 1.3.99.22), no gene assigned.
- 3 Fumarate + Protoporphyrinogen IX → Protoporphyrin + 3 Succinate in the cytosol. protoporphyrinogen oxidase (anaerobic) (EC 1.3.3.4), no gene assigned.
- N1-(5-Phospho-alpha-D-ribosyl)-5,6-dimethylbenzimidazole + Water → hydrogenphosphate + N1-(alpha-D-ribosyl)-5,6-dimethylbenzimidazole in the cytosol. alpha-ribazole 5-phosphate phosphatase (EC 3.1.3.-), no gene assigned.
- 2 S-Adenosyl-L-methionine + Uroporphyrinogen III → 2 S-Adenosyl-L-homocysteine + dihydrosirohydrochlorin + proton in the cytosol. uroporphyrinogen methyltransferase (EC 2.1.1.107), no gene assigned.
- dihydrosirohydrochlorin + Nicotinamide adenine dinucleotide → proton + Nicotinamide adenine dinucleotide - reduced + sirohydrochlorin in the cytosol. sirohydrochlorin dehydrogenase (NAD) (EC 1.3.1.76, 2.1.1.107), no gene assigned.
- Fe2+ + sirohydrochlorin → 3 proton + Siroheme in the cytosol. sirohydrochlorin ferrochelatase (EC 2.1.1.107, 1.3.1.76, 4.99.1.4), no gene assigned.

Subsystem: Vitamin B12 metabolism